Riboflavin metabolism - Sphingobium sp. WTD-1
KEGG pathway spwt00740
Organism: Sphingobium sp. WTD-1 (Prokaryotes > Bacteria > Alphaproteobacteria > Sphingobium)
Genes are placed on KEGG's reference pathway by orthology. The organism may not use every step.
Class: Metabolism > Metabolism of cofactors and vitamins

Riboflavin biosynthesis, plants and bacteria, GTP => riboflavin/FMN/FAD (module M00125, partly present)
(1) GTP => 2,5-Diamino-6-(5-phospho-D-ribosylamino)pyrimidin-4(3H)-one. GTP + 4 H2O <=> Formate + 2,5-Diamino-6-(5-phospho-D-ribosylamino)pyrimidin-4(3H)-one + 2 Orthophosphate (R00425, EC 3.5.4.25). Catalysed by GTP cyclohydrolase II: ribA (N6H05_04195); 3,4-dihydroxy 2-butanone 4-phosphate synthase / GTP cyclohydrolase II: ribB (N6H05_06735).
(2) 2,5-Diamino-6-(5-phospho-D-ribosylamino)pyrimidin-4(3H)-one => 5-Amino-6-(5'-phosphoribosylamino)uracil. 2,5-Diamino-6-(5-phospho-D-ribosylamino)pyrimidin-4(3H)-one + H2O <=> 5-Amino-6-(5'-phosphoribosylamino)uracil + Ammonia (R03459, EC 3.5.4.26). Catalysed by diaminohydroxyphosphoribosylaminopyrimidine deaminase / 5-amino-6-(5-phosphoribosylamino)uracil reductase: ribD (N6H05_06745).
(3) 5-Amino-6-(5'-phosphoribosylamino)uracil => 5-Amino-6-(5'-phospho-D-ribitylamino)uracil. 5-Amino-6-(5'-phospho-D-ribitylamino)uracil + NADP+ <=> 5-Amino-6-(5'-phosphoribosylamino)uracil + NADPH + H+ (R03458, EC 1.1.1.193). Catalysed by diaminohydroxyphosphoribosylaminopyrimidine deaminase / 5-amino-6-(5-phosphoribosylamino)uracil reductase: ribD.
(4) 5-Amino-6-(5'-phospho-D-ribitylamino)uracil => 5-Amino-6-(1-D-ribitylamino)uracil. Reaction R07280. No gene is listed for this step.
(5) New starting compound: D-Ribulose 5-phosphate => L-3,4-Dihydroxybutan-2-one 4-phosphate. D-Ribulose 5-phosphate <=> L-3,4-Dihydroxybutan-2-one 4-phosphate + Formate (R07281, EC 4.1.99.12). Catalysed by 3,4-dihydroxy 2-butanone 4-phosphate synthase / GTP cyclohydrolase II: ribB.
(6) 5-Amino-6-(1-D-ribitylamino)uracil + L-3,4-Dihydroxybutan-2-one 4-phosphate => 6,7-Dimethyl-8-(D-ribityl)lumazine. 5-Amino-6-(1-D-ribitylamino)uracil + L-3,4-Dihydroxybutan-2-one 4-phosphate <=> 6,7-Dimethyl-8-(D-ribityl)lumazine + 2 H2O + Orthophosphate (R04457, EC 2.5.1.78). Catalysed by 6,7-dimethyl-8-ribityllumazine synthase: ribH (N6H05_06730).
(7) 6,7-Dimethyl-8-(D-ribityl)lumazine => Riboflavin. 2 6,7-Dimethyl-8-(D-ribityl)lumazine <=> Riboflavin + 5-Amino-6-(1-D-ribitylamino)uracil (R00066, EC 2.5.1.9). Catalysed by riboflavin synthase: N6H05_06740.
(8) Riboflavin => FMN. ATP + Riboflavin <=> ADP + FMN (R00549, EC 2.7.1.26). Catalysed by riboflavin kinase / FMN adenylyltransferase: N6H05_16735.
(9) FMN => FAD. ATP + FMN <=> Diphosphate + FAD (R00161, EC 2.7.7.2). Catalysed by riboflavin kinase / FMN adenylyltransferase: N6H05_16735.

Further reactions
FMN => Riboflavin. FMN + H2O <=> Riboflavin + Orthophosphate (R00548, EC 3.1.3.2). Catalysed by acid phosphatase (class A): N6H05_06405.
Reduced FMN => Dimethylbenzimidazole. Reduced FMN + Oxygen <=> Dimethylbenzimidazole + D-Erythrose 4-phosphate + H2O (R09083, EC 1.13.11.79). Catalysed by 5,6-dimethylbenzimidazole synthase: bluB (N6H05_03355).
Dimethylallyl diphosphate => Dimethylallyl phosphate. Dimethylallyl diphosphate + H2O <=> Dimethylallyl phosphate + Orthophosphate (R12896, EC 3.6.1.-). Catalysed by ADP-ribose diphosphatase: N6H05_24125.

Compounds on the reference map, across all species
FAD; GTP; FMN; D-Ribulose 5-phosphate; Dimethylallyl diphosphate; Riboflavin; Ribitol; Reduced riboflavin; 5-Amino-6-(5'-phosphoribosylamino)uracil; 2,5-Diamino-6-(5-phospho-D-ribosylamino)pyrimidin-4(3H)-one; FADH2; Prenol; Lumichrome; Reduced FMN; Dimethylbenzimidazole; 6,7-Dimethyl-8-(D-ribityl)lumazine; 5-Amino-6-(5'-phospho-D-ribitylamino)uracil; 5-Amino-6-(1-D-ribitylamino)uracil; 7-Hydroxy-6-methyl-8-ribityllumazine; L-3,4-Dihydroxybutan-2-one 4-phosphate; 2-Amino-5-formylamino-6-(5-phospho-D-ribosylamino)pyrimidin-4(3H)-one; 2,5-Diamino-6-(5-phospho-D-ribitylamino)pyrimidin-4(3H)-one; Dimethylallyl phosphate; Prenylated FMNH2

Related pathways
Pentose phosphate pathway; Pentose and glucuronate interconversions; Purine metabolism; Porphyrin metabolism; Terpenoid backbone biosynthesis
